One subsystem of AGORA2 Staphylococcus aureus subsp aureus PB32, a genome-scale metabolic model of Staphylococcus aureus subsp aureus PB32, version 2.01: 5 reactions and 6 genes.

1. 8-amino-7-oxononanoate synthase, EC 2.3.1.47
   L-alanine + H+ + Pimeloyl-CoA <=> 8-Amino-7-oxononanoate + CO2 + CoA  (cytosol)
   MetaNetX MNXR733

2. adenosylmethionine-8-amino-7-oxononanoate transaminase, EC 2.6.1.62
   8-Amino-7-oxononanoate + S-Adenosyl-L-methionine <=> S-Adenosyl-4-methylthio-2-oxobutanoate + 7,8-Diaminononanoate  (cytosol)
   Genes: 1265302.3.2635.peg
   MetaNetX MNXR700

3. dethiobiotin synthase, EC 6.3.3.3
   ATP + CO2 + 7,8-Diaminononanoate => ADP + Dethiobiotin + 3 H+ + phosphate  (cytosol)
   Genes: 1265302.3.2634.peg
   MetaNetX MNXR1455

4. Biotin synthase, EC 2.8.1.6
   S-Adenosyl-L-methionine + Dethiobiotin + Sulfur => Biotin + 5-Deoxyadenosine + H+ + L-methionine  (cytosol)
   Genes: 1265302.3.2636.peg
   MetaNetX MNXR81823

5. biotin-carboxyl-carrier-protein:carbon-dioxide ligase (ADP-forming)
   Holocarboxylase (biotin covalent bound to Lys residue of apoC) + ATP + Bicarbonate => ADP + Carboxybiotin-carboxyl-carrier protein + H+ + phosphate  (cytosol)
   Genes: D933_RS0106410 and D933_RS0106765 and D933_RS0106405 and unknown gene

Subsystem: Biotin metabolism